Gut microbiome atlas model msp_0457: Inositol phosphate metabolism
Organism: Faecalibacterium prausnitzii 9 (metagenomic species pangenome msp_0457)
3 reactions.
The model file names no subsystems; reactions are grouped by the subsystem or pathway that their identifiers have in BiGG, VMH, KEGG or MetaCyc, so a group may be only a fragment of its pathway.

1. myo-Inositol 1-phosphate phosphahydrolase, EC 3.1.3.25
   H2O + Inositol 1-phosphate -> Phosphate + H+ + L-Inositol  (cytosol)

2. myo-Inositol 4-phosphate phosphahydrolase, EC 3.1.3.25
   H2O + Inositol 4-phosphate -> Phosphate + H+ + L-Inositol  (cytosol)

3. 2,4,6/3,5-Pentahydroxycyclohexanone hydro-lyase, EC 4.2.1.44
   2-Inosose -> H2O + DKDI  (cytosol)